Folate biosynthesis in Arabidopsis thaliana
Subsystem of AraGEM2010_copy (LucianaMartins26/DielModels), a genome-scale metabolic model of Arabidopsis thaliana. It holds 32 reactions and 26 genes.
The model file names no subsystems; reactions are grouped by the subsystem or pathway that their identifiers have in BiGG, VMH, KEGG or MetaCyc, so a group may be only a fragment of its pathway.

1. gamma-glutamyl hydrolase, putative / gamma-Glu-X carboxypeptidase, putative / conjugase, putative
   Tetrahydrofolyl-[Glu](n) -> Poly-L-glutamate + Tetrahydrofolate  (c_Day)
   Genes: GGH3 [AT1G78670] or GGH2 [AT1G78680]

2. folylpolyglutamate synthase (fpgs2)
   ATP_c + L-Glutamate_c + Tetrahydrofolate <-> ADP_c + Orthophosphate_c + Tetrahydrofolyl-[Glu](2)  (c_Day)
   Genes: GLA1 [AT5G41480]

3. folylpolyglutamate synthase (fpgs2)
   ATP_c + L-Glutamate_c <-> ADP_c + Orthophosphate_c  (c_Day)
   Genes: GLA1 [AT5G41480]

4. aminodeoxychorismate synthase
   Chorismate + L-Glutamine_c -> 4-Amino-4-deoxychorismate + L-Glutamate_c  (c_Day)
   Genes: emb1997 [AT2G28880]

5. aminodeoxychorismate lyase
   4-Amino-4-deoxychorismate -> 4-Aminobenzoate + Pyruvate_c  (c_Day)
   Genes: ADCL [AT5G57850]

6. dihydropteroate synthase
   2-Amino-7,8-dihydro-4-hydroxy-6-(diphosphooxymethyl)pteridine + 4-Aminobenzoate <-> Dihydropteroate + Pyrophosphate_c  (c_Day)
   Genes: AT4G30000

7. folylpolyglutamate synthase (fpgs2)
   ATP_c + Dihydropteroate + L-Glutamate_c -> ADP_c + Dihydrofolate + Orthophosphate_c  (c_Day)

8. 2-Amino-4-hydroxy-6-hydroxymethyl-7,8-dihydropteridine:4-
   2-Amino-7,8-dihydro-4-hydroxy-6-(diphosphooxymethyl)pteridine + 4-Aminobenzoate -> Dihydropteroate + Pyrophosphate_c  (c_Day)

9. gamma-glutamyl hydrolase, putative / gamma-Glu-X carboxypeptidase, putative / conjugase, putative
   Tetrahydrofolyl-[Glu](n) -> Poly-L-glutamate + Tetrahydrofolate  (c_Night)
   Genes: GGH3 [AT1G78670] or GGH2 [AT1G78680]

10. folylpolyglutamate synthase (fpgs2)
   ATP_c + L-Glutamate_c + Tetrahydrofolate <-> ADP_c + Orthophosphate_c + Tetrahydrofolyl-[Glu](2)  (c_Night)
   Genes: GLA1 [AT5G41480]

11. folylpolyglutamate synthase (fpgs2)
   ATP_c + L-Glutamate_c <-> ADP_c + Orthophosphate_c  (c_Night)
   Genes: GLA1 [AT5G41480]

12. aminodeoxychorismate synthase
   Chorismate + L-Glutamine_c -> 4-Amino-4-deoxychorismate + L-Glutamate_c  (c_Night)
   Genes: emb1997 [AT2G28880]

13. aminodeoxychorismate lyase
   4-Amino-4-deoxychorismate -> 4-Aminobenzoate + Pyruvate_c  (c_Night)
   Genes: ADCL [AT5G57850]

14. dihydropteroate synthase
   2-Amino-7,8-dihydro-4-hydroxy-6-(diphosphooxymethyl)pteridine + 4-Aminobenzoate <-> Dihydropteroate + Pyrophosphate_c  (c_Night)
   Genes: AT4G30000

15. folylpolyglutamate synthase (fpgs2)
   ATP_c + Dihydropteroate + L-Glutamate_c -> ADP_c + Dihydrofolate + Orthophosphate_c  (c_Night)

16. 2-Amino-4-hydroxy-6-hydroxymethyl-7,8-dihydropteridine:4-
   2-Amino-7,8-dihydro-4-hydroxy-6-(diphosphooxymethyl)pteridine + 4-Aminobenzoate -> Dihydropteroate + Pyrophosphate_c  (c_Night)

17. dihydroneopterin aldolase, putative
   2-Amino-4-hydroxy-6-(D-erythro-1,2,3-trihydroxypropyl)-7,8-dihydropteridine -> 2-Amino-4-hydroxy-6-hydroxymethyl-7,8-dihydropteridine + Glycolaldehyde  (c_Day)
   Genes: FOLB1 [AT3G11750]

18. HPPK, 2-amino-4-hydroxy-6-hydroxymethyldihydropteridine diphosphokinase
   2-Amino-4-hydroxy-6-hydroxymethyl-7,8-dihydropteridine + ATP_c <-> 2-Amino-7,8-dihydro-4-hydroxy-6-(diphosphooxymethyl)pteridine + AMP_c  (c_Day)
   Genes: AT4G30000

19. DNA repair protein / transcription factor protein (UVH6)
   Dihydroneopterin phosphate + H2O_c -> 2-Amino-4-hydroxy-6-(D-erythro-1,2,3-trihydroxypropyl)-7,8-dihydropteridine + Orthophosphate_c  (c_Day)
   Genes: UVH6 [AT1G03190] or emb2411 [AT1G08840] or RECQ4A [AT1G10930] or emb1507 [AT1G20960] or AT1G27880 or RECQL2 [AT1G31360] or FANCM [AT1G35530] or emb1688 [AT1G67440] or AT1G79890 or AT2G01440 or CHR5 [AT2G13370] or AT2G33730 or RAD54 [AT3G19210] or LOS4 [AT3G53110] or XPB2 [AT5G41360] or AT5G51280 or AT5G61140 or AT5G67630

20. DNA repair protein / transcription factor protein (UVH6)
   2-Amino-4-hydroxy-6-(erythro-1,2,3-trihydroxypropyl)dihydropteridine triphosphate + H2O_c -> Dihydroneopterin phosphate + Pyrophosphate_c  (c_Day)
   Genes: UVH6 [AT1G03190] or emb2411 [AT1G08840] or RECQ4A [AT1G10930] or emb1507 [AT1G20960] or AT1G27880 or RECQL2 [AT1G31360] or FANCM [AT1G35530] or emb1688 [AT1G67440] or AT1G79890 or AT2G01440 or CHR5 [AT2G13370] or AT2G33730 or RAD54 [AT3G19210] or LOS4 [AT3G53110] or XPB2 [AT5G41360] or AT5G51280 or AT5G61140 or AT5G67630

21. GTP cyclohydrolase I
   GTP_c + H2O_c -> Formamidopyrimidine nucleoside triphosphate  (c_Day)
   Genes: AT3G07270

22. GTP cyclohydrolase I
   Formamidopyrimidine nucleoside triphosphate + H2O_c -> 2,5-Diaminopyrimidine nucleoside triphosphate + Formate  (c_Day)
   Genes: AT3G07270

23. GTP cyclohydrolase I
   2,5-Diaminopyrimidine nucleoside triphosphate -> 2,5-Diamino-6-(5'-triphosphoryl-3',4'-trihydroxy-2'-oxopentyl)-amino-4-oxopyrimidine  (c_Day)
   Genes: AT3G07270

24. GTP cyclohydrolase I
   2,5-Diamino-6-(5'-triphosphoryl-3',4'-trihydroxy-2'-oxopentyl)-amino-4-oxopyrimidine -> 2-Amino-4-hydroxy-6-(erythro-1,2,3-trihydroxypropyl)dihydropteridine triphosphate + H2O_c  (c_Day)
   Genes: AT3G07270

25. dihydroneopterin aldolase, putative
   2-Amino-4-hydroxy-6-(D-erythro-1,2,3-trihydroxypropyl)-7,8-dihydropteridine -> 2-Amino-4-hydroxy-6-hydroxymethyl-7,8-dihydropteridine + Glycolaldehyde  (c_Night)
   Genes: FOLB1 [AT3G11750]

26. HPPK, 2-amino-4-hydroxy-6-hydroxymethyldihydropteridine diphosphokinase
   2-Amino-4-hydroxy-6-hydroxymethyl-7,8-dihydropteridine + ATP_c <-> 2-Amino-7,8-dihydro-4-hydroxy-6-(diphosphooxymethyl)pteridine + AMP_c  (c_Night)
   Genes: AT4G30000

27. DNA repair protein / transcription factor protein (UVH6)
   Dihydroneopterin phosphate + H2O_c -> 2-Amino-4-hydroxy-6-(D-erythro-1,2,3-trihydroxypropyl)-7,8-dihydropteridine + Orthophosphate_c  (c_Night)
   Genes: UVH6 [AT1G03190] or emb2411 [AT1G08840] or RECQ4A [AT1G10930] or emb1507 [AT1G20960] or AT1G27880 or RECQL2 [AT1G31360] or FANCM [AT1G35530] or emb1688 [AT1G67440] or AT1G79890 or AT2G01440 or CHR5 [AT2G13370] or AT2G33730 or RAD54 [AT3G19210] or LOS4 [AT3G53110] or XPB2 [AT5G41360] or AT5G51280 or AT5G61140 or AT5G67630

28. DNA repair protein / transcription factor protein (UVH6)
   2-Amino-4-hydroxy-6-(erythro-1,2,3-trihydroxypropyl)dihydropteridine triphosphate + H2O_c -> Dihydroneopterin phosphate + Pyrophosphate_c  (c_Night)
   Genes: UVH6 [AT1G03190] or emb2411 [AT1G08840] or RECQ4A [AT1G10930] or emb1507 [AT1G20960] or AT1G27880 or RECQL2 [AT1G31360] or FANCM [AT1G35530] or emb1688 [AT1G67440] or AT1G79890 or AT2G01440 or CHR5 [AT2G13370] or AT2G33730 or RAD54 [AT3G19210] or LOS4 [AT3G53110] or XPB2 [AT5G41360] or AT5G51280 or AT5G61140 or AT5G67630

29. GTP cyclohydrolase I
   GTP_c + H2O_c -> Formamidopyrimidine nucleoside triphosphate  (c_Night)
   Genes: AT3G07270

30. GTP cyclohydrolase I
   Formamidopyrimidine nucleoside triphosphate + H2O_c -> 2,5-Diaminopyrimidine nucleoside triphosphate + Formate  (c_Night)
   Genes: AT3G07270

31. GTP cyclohydrolase I
   2,5-Diaminopyrimidine nucleoside triphosphate -> 2,5-Diamino-6-(5'-triphosphoryl-3',4'-trihydroxy-2'-oxopentyl)-amino-4-oxopyrimidine  (c_Night)
   Genes: AT3G07270

32. GTP cyclohydrolase I
   2,5-Diamino-6-(5'-triphosphoryl-3',4'-trihydroxy-2'-oxopentyl)-amino-4-oxopyrimidine -> 2-Amino-4-hydroxy-6-(erythro-1,2,3-trihydroxypropyl)dihydropteridine triphosphate + H2O_c  (c_Night)
   Genes: AT3G07270

Genes: GLA1, FOLB1, GGH3, GGH2, UVH6, emb2411, RECQ4A, emb1507, AT1G27880, RECQL2, FANCM, emb1688, AT1G79890, AT2G01440, CHR5, AT2G33730, RAD54, LOS4, XPB2, AT5G51280, AT5G61140, AT5G67630, AT3G07270, AT4G30000, emb1997, ADCL